Cardiolipin Biosynthesis CL(8:0/11:0/i-18:0/a-21:0) (SMP0304829)

Organism: Mus musculus
Category: Metabolite Pathway / Metabolic

Description
Cardiolipin (CL) is an important component of the inner mitochondrial membrane where it constitutes about 20% of the total lipid composition. It is essential for the optimal function of numerous enzymes that are involved in mitochondrial energy metabolism (Wikipedia). Cardiolipin biosynthesis occurs mainly in the mitochondria, but there also exists an alternative synthesis route for CDP-diacylglycerol that takes place in the endoplasmic reticulum. This second route may supplement this pathway. All membrane-localized enzymes are coloured dark green in the image. First, dihydroxyacetone phosphate (or glycerone phosphate) from glycolysis is used by the cytosolic enzyme glycerol-3-phosphate dehydrogenase [NAD(+)] to synthesize sn-glycerol 3-phosphate. Second, the mitochondrial outer membrane enzyme glycerol-3-phosphate acyltransferase esterifies an acyl-group to the sn-1 position of sn-glycerol 3-phosphate to form 1-acyl-sn-glycerol 3-phosphate (lysophosphatidic acid or LPA). Third, the enzyme 1-acyl-sn-glycerol-3-phosphate acyltransferase converts LPA into phosphatidic acid (PA or 1,2-diacyl-sn-glycerol 3-phosphate) by esterifying an acyl-group to the sn-2 position of the glycerol backbone. PA is then transferred to the inner mitochondrial membrane to continue cardiolipin synthesis. Fourth, magnesium-dependent phosphatidate cytidylyltransferase catalyzes the conversion of PA into CDP-diacylglycerol. Fifth, CDP-diacylglycerol--glycerol-3-phosphate 3-phosphatidyltransferase synthesizes phosphatidylglycerophosphate (PGP). Sixth, phosphatidylglycerophosphatase and protein-tyrosine phosphatase dephosphorylates PGP to form phosphatidylglycerol (PG). Last, cardiolipin synthase catalyzes the synthesis of cardiolipin by transferring a phosphatidyl group from a second CDP-diacylglycerol to PG. It requires a divalent metal cation cofactor.

References
PMID 3027100, PMID 3755721, PMID 3015943, PMID 1721057, PMID 16682971, PMID 16141072